Pathway: Base excision repair - Campylobacter lari subsp. concheus LMG 11760
KEGG pathway cll03410
Organism: Campylobacter lari subsp. concheus LMG 11760 (Prokaryotes > Bacteria > Campylobacterota > Campylobacter)
Genes are placed on KEGG's reference pathway by orthology. The organism may not use every step.
Only part of this genome's gene assignments is listed here.
Class: Genetic Information Processing > Replication and repair

Base excision repair (BER) is the predominant DNA damage repair pathway for the processing of small base lesions, derived from oxidation and alkylation damages. BER is normally defined as DNA repair initiated by lesion-specific DNA glycosylases and completed by either of the two sub-pathways: short-patch BER where only one nucleotide is replaced and long-patch BER where 2-13 nucleotides are replaced. Each sub-pathway of BER relies on the formation of protein complexes that assemble at the site of the DNA lesion and facilitate repair in a coordinated fashion. This process of complex formation appears to provide an increase in specificity and efficiency to the BER pathway, thereby facilitating the maintenance of genome integrity by preventing the accumulation of highly toxic repair intermediates.

## Genes
- xth (CONCH_0043): exodeoxyribonuclease III (exonuclease III) [K01142; EC 3.1.11.2]
- ligA (CONCH_0682): DNA ligase, NAD-dependent [K01972; EC 6.5.1.2]
- mutY (CONCH_0127): A/G-specific adenine glycosylase [K03575; EC 3.2.2.31]
- ung (CONCH_0122): uracil-DNA glycosylase, family 1 [K03648; EC 3.2.2.27]
- recJ (CONCH_0011): single-stranded DNA-specific exonuclease [K07462; EC 3.1.-.-]
- nth (CONCH_0865): endonuclease III [K10773; EC 3.2.2.-, 4.2.99.18]
- CONCH_0560: uracil-DNA glycosylase family protein [K21929; EC 3.2.2.27]
